One subsystem of Generated by homology with MetaCyc database (JunGeng/Microbiota-D3), a genome-scale metabolic model of Ruminococcaceae bacterium D16: 7 reactions and 8 genes.

reaction | equation | compartment | EC | gene rule | PMID
glutamate racemase | L-glutamate ⇌ D-glutamate | system | 5.1.1.3 | WP_084203552.1 | -
UDP-N-acetylmuramoylalanine--D-glutamate ligase;UDP-N-acetylmuramoyl-L-alaninemdashD-glutamate ligase | ATP + UDP-N-acetyl-alpha-D-muramoyl-L-alanine + D-glutamate → ADP + H+ + phosphate + UDP-N-acetyl-alpha-D-muramoyl-L-alanyl-D-glutamate | system | 6.3.2.9 | WP_008980815.1 | -
D-alanine-D-alanine ligase;D-alaninemdashD-alanine ligase;D-alanine--D-alanine ligase;D-alanine:D-alanine ligase | ATP + 2 D-alanine → ADP + D-alanyl-D-alanine + H+ + phosphate | system | 6.3.2.4 | WP_008980615.1 | -
UDP-N-acetylmuramoyl-tripeptide--D-alanyl-D-alanine ligase | ATP + UDP-N-acetyl-alpha-D-muramoyl-L-alanyl-gamma-D-glutamyl-L-lysine + D-alanyl-D-alanine → ADP + UDP-N-acetyl-alpha-D-muramoyl-L-alanyl-gamma-D-glutamyl-L-lysyl-D-alanyl-D-alanine + H+ + phosphate | system | 6.3.2.10 | WP_008980616.1 | -
UDP-N-acetylglucosamine 1-carboxyvinyltransferase;UDP-N-acetylglucosamine enolpyruvyl transferase | phosphoenolpyruvate + UDP-N-acetyl-alpha-D-glucosamine → phosphate + UDP-N-acetyl-alpha-D-glucosamine-enolpyruvate | system | 2.5.1.7 | WP_040648674.1 or WP_084203559.1 | -
UDP-N-acetylenolpyruvylglucosamine reductase;UDP-N-acetylenolpyruvoylglucosamine reductase | NADPH + H+ + UDP-N-acetyl-alpha-D-glucosamine-enolpyruvate → NADP+ + UDP-N-acetyl-alpha-D-muramate | system | 1.3.1.98 | WP_020989724.1 | -
UDP-N-acetylmuramatemdashL-alanine ligase;UDP-N-acetylmuramate--L-alanine ligase;UDP-N-acetylmuramoyl--L-alanine ligase | ATP + L-alanine + UDP-N-acetyl-alpha-D-muramate → ADP + UDP-N-acetyl-alpha-D-muramoyl-L-alanine + H+ + phosphate | system | 6.3.2.8 | WP_020989539.1 | -

Subsystem: UDP-N-acetylmuramoyl-pentapeptide biosynthesis II (lysine-containing)